# De Novo Triacylglycerol Biosynthesis TG(16:0/22:1(13Z)/18:4(6Z,9Z,12Z,15Z)) (SMP0017920, PW018795)

Organism: Homo sapiens
Category: Metabolite Pathway / Metabolic

## Reactions and transport
1. NADH + Dihydroxyacetone phosphate + Hydrogen Ion => NAD + Glycerol 3-phosphate; catalyst: Glycerol-3-phosphate dehydrogenase [NAD(+)], cytoplasmic (GPD1)
2. Palmityl-CoA + Glycerol 3-phosphate => Coenzyme A + LPA(16:0/0:0); catalyst: Glycerol-3-phosphate acyltransferase 1, mitochondrial (GPAM)
3. LPA(16:0/0:0) + Erucoyl-CoA => Coenzyme A + PA(16:0/22:1(13Z)); catalyst: 1-acyl-sn-glycerol-3-phosphate acyltransferase alpha (AGPAT1)
4. Water + PA(16:0/22:1(13Z)) => DG(16:0/22:1(13Z)/0:0) + Phosphate; catalyst: Phosphatidate phosphatase LPIN1 (LPIN1)
5. DG(16:0/22:1(13Z)/0:0) + Stearidonoyl-CoA => Coenzyme A + TG(16:0/22:1(13Z)/18:4(6Z,9Z,12Z,15Z)); catalyst: Diacylglycerol O-acyltransferase 1 (DGAT1)

## Linked pathways
Glycolysis via Dihydroxyacetone phosphate

## Proteins
Glycerol-3-phosphate acyltransferase 1, mitochondrial (GPAM, Q9HCL2); Glycerol-3-phosphate dehydrogenase [NAD(+)], cytoplasmic (GPD1, P21695); 1-acyl-sn-glycerol-3-phosphate acyltransferase alpha (AGPAT1, Q99943); Diacylglycerol O-acyltransferase 1 (DGAT1, O75907); Phosphatidate phosphatase LPIN1 (LPIN1, Q14693)

## Metabolites
Coenzyme A; DG(16:0/22:1(13Z)/0:0); Dihydroxyacetone phosphate; Erucoyl-CoA; Glycerol 3-phosphate; Hydrogen Ion; LPA(16:0/0:0); NAD; NADH; PA(16:0/22:1(13Z)); Palmityl-CoA; Phosphate; Stearidonoyl-CoA; TG(16:0/22:1(13Z)/18:4(6Z,9Z,12Z,15Z)); Water

## Summary
A triglyceride (TG, triacylglycerol, TAG, or triacylglyceride) is an ester derived from glycerol and three fatty acids. Triglycerides are the main constituents of body fat in humans and other animals, as well as vegetable fat. They are also present in the blood to enable the bidirectional transference of adipose fat and blood glucose from the liver, and are a major component of human skin oils. (Wikipedia) De novo biosynthesis of triglycerides is also known as the phosphatidic acid pathway, and it is mainly associated with the liver and adipose tissue. All membrane-localized enzymes are coloured dark green in the image. First, dihydroxyacetone phosphate (or glycerone phosphate) from glycolysis is used by the cytosolic enzyme glycerol-3-phosphate dehydrogenase [NAD(+)] to synthesize sn-glycerol 3-phosphate. Second, the mitochondrial outer membrane enzyme glycerol-3-phosphate acyltransferase esterifies an acyl-group to the sn-1 position of sn-glycerol 3-phosphate to form 1-acyl-sn-glycerol 3-phosphate (lysophosphatidic acid or LPA). The next three steps are localized to the endoplasmic reticulum membrane. The enzyme 1-acyl-sn-glycerol-3-phosphate acyltransferase converts LPA into phosphatidic acid (1,2-diacyl-sn-glycerol 3-phosphate) by esterifying an acyl-group to the sn-2 position of the glycerol backbone. Next, magnesium-dependent phosphatidate phosphatase catalyzes the conversion of phosphatidic acid into diacylglycerol. Last, the enzyme diacylglycerol O-acyltransferase synthesizes triacylglycerol from diacylglycerol and a fatty acyl-CoA.

## References
PMID 18238778, PMID 21873652, PMID 16214399, PMID 8944226, PMID 24549054, PMID 7772607, PMID 14702039, PMID 17974005